Purine catabolism in Escherichia coli 10 0833
Subsystem of AGORA2 Escherichia coli 10 0833, a genome-scale metabolic model of Escherichia coli 10 0833, version 2.01. It holds 17 reactions and 25 genes.

1. 5aizc decarboxylase (5AIZCDC), EC 4.1.1.21
   5-amino-1-(5-phospho-D-ribosyl)imidazole-4-carboxylate + H+ => 5-amino-1-(5-phospho-D-ribosyl)imidazole + CO2  (cytosol)
   Genes: (BD51_RS21740 and BD51_RS21745) or BD51_RS21745 or BD51_RS21740

2. 5-Hydroxyisourate amidohydrolase (5HISAH)
   5-Hydroxyisourate + H2O <=> 5-Hydroxy-2-oxo-4-ureido-2,5-dihydro-1H-imidazole-5-carboxylate + H+  (cytosol)
   Genes: WP_000126564.1 or BD51_RS18035

3. Adenosine Deaminase (ADA), EC 3.5.4.4
   Adenosine + H2O + H+ => Inosine + Ammonium  (cytosol)
   Genes: WP_000567512.1 or BD51_RS14860

4. Purine-Nucleoside Phosphorylase (Inosine) (PUNP5), EC 2.4.2.1, 2.4.2.15
   Inosine + phosphate <=> Hypoxanthine + alpha-D-Ribose 1-phosphate  (cytosol)
   Genes: BD51_RS24615 or WP_000224877.1

5. Purine-Nucleoside Phosphorylase (Deoxyinosine) (PUNP6), EC 2.4.2.1, 2.4.2.4
   Deoxyinosine + phosphate <=> 2-Deoxy-D-ribose 1-phosphate + Hypoxanthine  (cytosol)
   Genes: BD51_RS24615 or WP_000224877.1

6. Purine-Nucleoside Phosphorylase (Deoxyadenosine) (PUNP2), EC 2.4.2.1
   2-deoxyadenosine + phosphate <=> 2-Deoxy-D-ribose 1-phosphate + Adenine  (cytosol)
   Genes: BD51_RS24615 or WP_000224877.1

7. Purine-Nucleoside Phosphorylase (Deoxyguanosine) (PUNP4), EC 2.4.2.1, 2.4.2.4
   Deoxyguanosine + phosphate <=> 2-Deoxy-D-ribose 1-phosphate + Guanine  (cytosol)
   Genes: BD51_RS24615 or WP_000224877.1

8. Guanine Deaminase (GUAD), EC 3.5.4.3
   Guanine + H2O + H+ => Ammonium + Xanthine  (cytosol)
   Genes: (WP_012779384.1 or BD51_RS07170) or (WP_000567512.1 or BD51_RS14860)

9. Xanthine phosphoribosyltransferase, reversible (XPPTr), EC 2.4.2.22, 2.4.2.8
   Diphosphate + Xanthosine 5-phosphate <=> 5-Phospho-alpha-D-ribose 1-diphosphate + Xanthine  (cytosol)
   Genes: BD51_RS23925 or BD51_RS23205 or WP_001291990.1

10. Xanthine:NAD+ Oxidoreductase (r0502), EC 1.17.1.4
   H2O + NAD+ + Xanthine => H+ + NADH + Urate  (cytosol)
   Genes: BD51_RS23005 or (BD51_RS07250 and BD51_RS07240 and BD51_RS07245)

11. Purine-Nucleoside Phosphorylase (Guanosine) (PUNP3), EC 2.4.2.1, 2.4.2.15
   Guanosine + phosphate <=> Guanine + alpha-D-Ribose 1-phosphate  (cytosol)
   Genes: BD51_RS24615 or WP_000224877.1

12. Purine nucleoside:orthophosphate ribosyltransferase (PNSDOPRT)
   Nebularine + phosphate <=> Purine + alpha-D-Ribose 1-phosphate  (cytosol)
   Genes: WP_000224877.1

13. adenosine hydrolase (ADNUC), EC 3.2.2.8
   Adenosine + H2O => Adenine + D-ribose  (cytosol)
   Genes: BD51_RS11220 or BD51_RS24390

14. allantoinase (ALLTN), EC 3.5.2.5
   Allantoin + H2O => allantoate + H+  (cytosol)
   Genes: BD51_RS31930 or BD51_RS0125880 or WP_000263694.1 or WP_000006883.1

15. 5-Nucleotidase (IMP) (NTD11), EC 3.1.3.5, 3.1.3.99
   H2O + IMP => Inosine + phosphate  (cytosol)
   Genes: BD51_RS21975

16. ureidoglycolate dehydrogenase (URDGLYCD), EC 1.1.1.154
   NAD+ + (-)-Ureidoglycolate => H+ + NADH + Oxalureate  (cytosol)
   Genes: BD51_RS21770 or BD51_RS21770

17. (S)-urdglyc[c]:nad[c]P+ oxidoreductase (URDGLYCR), EC 1.1.1.154
   NADP+ + (-)-Ureidoglycolate <=> H+ + NADPH + Oxalureate  (cytosol)
   Genes: BD51_RS21770 or BD51_RS21770

Genes: BD51_RS21740, BD51_RS21745, WP_000126564.1, BD51_RS18035, WP_000567512.1, BD51_RS14860, BD51_RS11220, BD51_RS24390, BD51_RS31930, BD51_RS0125880, WP_000263694.1, WP_000006883.1, WP_012779384.1, BD51_RS07170, BD51_RS21975, WP_000224877.1, BD51_RS24615, BD51_RS21770, BD51_RS23925, BD51_RS23205, WP_001291990.1, BD51_RS23005, BD51_RS07250, BD51_RS07240, BD51_RS07245